1122979.3 (emmamglass/bacterialvaginosis_interactions): Starch and sucrose metabolism
Organism: Prevotella amnii DSM 23384 = JCM 14753
4 reactions and 7 genes.
The model file names no subsystems; reactions are grouped by the subsystem or pathway that their identifiers have in BiGG, VMH, KEGG or MetaCyc, so a group may be only a fragment of its pathway.
The model names genes by KEGG entries, such as pfus:ADJ77_06865. These are probably homologs, not this organism's own genes.

1. 1,4-alpha-D-Glucan:orthophosphate alpha-D-glucosyltransferase, EC 2.4.1.1
   Glucose-1-phosphate + Amylose <-> Starch + Phosphate  (cytosol)
   Genes: pfus:ADJ77_06865 or pje:CRM71_00670 or pdn:HMPREF9137_0724 or ttz:FHG85_03040

2. Hexokinase, EC 2.7.1.1, 2.7.1.4
   FRUCTOSE + ATP <-> ADP + H+ + 6-O-phosphonato-beta-D-fructofuranose  (cytosol)
   Genes: pfus:ADJ77_05985

3. Udp-Glucuronate Decarboxylase, EC 4.1.1.35
   UDPglucuronate + H+ -> UDP-xylose + CO2  (cytosol)
   Genes: pmz:HMPREF0659_A5243

4. beta-D-Glucose 1-phosphate 1,6-phosphomutase, EC 5.4.2.6
   beta-D-Glucose 1-phosphate <-> beta-D-Glucose 6-phosphate  (cytosol)
   Genes: pmz:HMPREF0659_A6043

Genes: pfus:ADJ77_06865, pje:CRM71_00670, pdn:HMPREF9137_0724, ttz:FHG85_03040, pfus:ADJ77_05985, pmz:HMPREF0659_A5243, pmz:HMPREF0659_A6043